Cardiolipin Biosynthesis CL(8:0/10:0/11:0/a-25:0) (SMP0667023)

Organism: Rattus norvegicus
Category: Metabolite Pathway / Metabolic
Propagated by homology from SMP0226168

Summary:
Cardiolipin (CL) is an important component of the inner mitochondrial membrane where it constitutes about 20% of the total lipid composition. It is essential for the optimal function of numerous enzymes that are involved in mitochondrial energy metabolism (Wikipedia). Cardiolipin biosynthesis occurs mainly in the mitochondria, but there also exists an alternative synthesis route for CDP-diacylglycerol that takes place in the endoplasmic reticulum. This second route may supplement this pathway. All membrane-localized enzymes are coloured dark green in the image. First, dihydroxyacetone phosphate (or glycerone phosphate) from glycolysis is used by the cytosolic enzyme glycerol-3-phosphate dehydrogenase [NAD(+)] to synthesize sn-glycerol 3-phosphate. Second, the mitochondrial outer membrane enzyme glycerol-3-phosphate acyltransferase esterifies an acyl-group to the sn-1 position of sn-glycerol 3-phosphate to form 1-acyl-sn-glycerol 3-phosphate (lysophosphatidic acid or LPA). Third, the enzyme 1-acyl-sn-glycerol-3-phosphate acyltransferase converts LPA into phosphatidic acid (PA or 1,2-diacyl-sn-glycerol 3-phosphate) by esterifying an acyl-group to the sn-2 position of the glycerol backbone. PA is then transferred to the inner mitochondrial membrane to continue cardiolipin synthesis. Fourth, magnesium-dependent phosphatidate cytidylyltransferase catalyzes the conversion of PA into CDP-diacylglycerol. Fifth, CDP-diacylglycerol--glycerol-3-phosphate 3-phosphatidyltransferase synthesizes phosphatidylglycerophosphate (PGP). Sixth, phosphatidylglycerophosphatase and protein-tyrosine phosphatase dephosphorylates PGP to form phosphatidylglycerol (PG). Last, cardiolipin synthase catalyzes the synthesis of cardiolipin by transferring a phosphatidyl group from a second CDP-diacylglycerol to PG. It requires a divalent metal cation cofactor.

References:
PMID 15057822, PMID 22673903, PMID 15489334, PMID 15632090